FSW8-bin-3_model_KBase_model (celawson87/reverseEcology): Arginine and proline metabolism
Organism: an organism or community that the file does not name
24 reactions and 22 genes.
The model file names no subsystems; reactions are grouped by the subsystem or pathway that their identifiers have in BiGG, VMH, KEGG or MetaCyc, so a group may be only a fragment of its pathway.

1. trans-4-Hydroxy-L-proline 2-epimerase (rxn02360_c0), EC 5.1.1.8
   trans-4-Hydroxy-L-proline <=> cis-4-Hydroxy-D-proline  (cytosol_0)
   Genes: FSW8-bin-3.genome.CDS.3130

2. cis-4-Hydroxy-D-proline:oxygen oxidoreductase (deaminating) (rxn02946_c0), EC 1.4.3.3
   O2 + cis-4-Hydroxy-D-proline => H2O2 + H+ + 1-Pyrroline-4-hydroxy-2-carboxylate  (cytosol_0)
   Genes: FSW8-bin-3.genome.CDS.3126 or FSW8-bin-3.genome.CDS.3125

3. 1-Pyrroline-4-hydroxy-2-carboxylate aminohydrolase (decyclizing) (rxn01635_c0), EC 3.5.4.22
   NH3 + 2,5-Dioxopentanoate => H2O + H+ + 1-Pyrroline-4-hydroxy-2-carboxylate  (cytosol_0)
   Genes: FSW8-bin-3.genome.CDS.3129

4. L-glutamate 5-semialdehyde dehydratase (spontaneous) (rxn02374_c0)
   L-Glutamate5-semialdehyde => H2O + H+ + 1-Pyrroline-5-carboxylate  (cytosol_0)
   Genes: unknown gene

5. Proline dehydrogenase (rxn09188_c0), EC 1.5.99.8
   FAD + L-Proline <=> FADH2 + 1-Pyrroline-5-carboxylate  (cytosol_0)
   Genes: FSW8-bin-3.genome.CDS.2104 or FSW8-bin-3.genome.CDS.1922

6. L-Proline:NADP+ 5-oxidoreductase (rxn00931_c0), EC 1.5.1.2
   NADP + L-Proline <=> NADPH + 2 H+ + 1-Pyrroline-5-carboxylate  (cytosol_0)
   Genes: FSW8-bin-3.genome.CDS.2224

7. L-Proline:NAD+ 5-oxidoreductase (rxn00929_c0), EC 1.5.1.2
   NAD + L-Proline <=> NADH + 2 H+ + 1-Pyrroline-5-carboxylate  (cytosol_0)
   Genes: FSW8-bin-3.genome.CDS.2224

8. gamma-glutamyl-gamma aminobutyric acid dehydrogenase (rxn05127_c0), EC 1.2.1.-
   H2O + NADP + gamma-glutamyl-gamma-butyraldehyde => NADPH + 2 H+ + gamma-Glutamyl-GABA  (cytosol_0)
   Genes: FSW8-bin-3.genome.CDS.2038 or FSW8-bin-3.genome.CDS.2692

9. N2-Acetyl-L-ornithine:2-oxoglutarate aminotransferase (rxn01637_c0), EC 2.6.1.11
   2-Oxoglutarate + N-Acetylornithine <=> L-Glutamate + 2-Acetamido-5-oxopentanoate  (cytosol_0)
   Genes: FSW8-bin-3.genome.CDS.2918

10. ATP:L-glutamate 5-phosphotransferase (rxn00179_c0), EC 2.7.2.11
   ATP + L-Glutamate <=> ADP + L-Glutamyl 5-phosphate  (cytosol_0)
   Genes: FSW8-bin-3.genome.CDS.2528

11. ATP:N-acetyl-L-glutamate 5-phosphotransferase (rxn01917_c0), EC 2.7.2.8
   ATP + N-Acetyl-L-glutamate <=> ADP + n-acetylglutamyl-phosphate  (cytosol_0)
   Genes: ((FSW8-bin-3.genome.CDS.2919)) or ((FSW8-bin-3.genome.CDS.2919))

12. N acetyl L glutamate 5 semialdehyde NADP 5 oxidoreductase phosphrylating (rxn02465_c0), EC 1.2.1.38
   NADPH + H+ + n-acetylglutamyl-phosphate => NADP + Phosphate + 2-Acetamido-5-oxopentanoate  (cytosol_0)
   Genes: FSW8-bin-3.genome.CDS.2920

13. carbamoyl-phosphate:N2-acetyl-L-ornithine carbamoyltransferase (rxn05012_c0), EC 2.1.3.9
   Carbamoylphosphate + N-Acetylornithine => Phosphate + H+ + N-Acetyl-L-citrulline  (cytosol_0)
   Genes: FSW8-bin-3.genome.CDS.2719

14. trans 4 Hydroxy L proline acceptor oxidoreductase (rxn02359_c0), EC 1.5.-.-
   FAD + trans-4-Hydroxy-L-proline <=> FADH2 + 3-Hydroxy-L-1-pyrroline-5-carboxylate  (cytosol_0)
   Genes: FSW8-bin-3.genome.CDS.1922 or FSW8-bin-3.genome.CDS.2104

15. 4-Aminobutyraldehyde:NAD+ oxidoreductase (rxn01459_c0), EC 1.2.1.3
   H2O + NADP + 4-Aminobutanal => NADPH + 2 H+ + GABA  (cytosol_0)
   Genes: FSW8-bin-3.genome.CDS.2627

16. 4-Guanidinobutanoate amidinohydrolase (rxn01462_c0), EC 3.5.3.7
   H2O + 4-Guanidinobutanoate <=> Urea + GABA  (cytosol_0)
   Genes: FSW8-bin-3.genome.CDS.1875

17. L Arginine 4 aminobutanoate amidinotransferase (rxn01461_c0), EC 2.1.4.1
   L-Arginine + GABA <=> Ornithine + 4-Guanidinobutanoate  (cytosol_0)
   Genes: FSW8-bin-3.genome.CDS.2720

18. L ornithine carboxy lyase putrescine forming (rxn00470_c0), EC 4.1.1.17
   Ornithine + H+ => CO2 + Putrescine  (cytosol_0)
   Genes: FSW8-bin-3.genome.CDS.2706

19. Carbamoyl-phosphate:L-ornithine carbamoyltransferase (rxn01019_c0), EC 2.1.3.3
   Ornithine + Carbamoylphosphate => Phosphate + H+ + Citrulline  (cytosol_0)
   Genes: FSW8-bin-3.genome.CDS.1972 or FSW8-bin-3.genome.CDS.397

20. 4-aminobutanal:NAD+ 1-oxidoreductase (rxn01851_c0), EC 1.2.1.-, 1.2.1.19, 1.2.1.3
   H2O + NAD + 4-Aminobutanal => NADH + 2 H+ + GABA  (cytosol_0)
   Genes: ((FSW8-bin-3.genome.CDS.2627)) or ((FSW8-bin-3.genome.CDS.2567 or FSW8-bin-3.genome.CDS.1671)) or ((FSW8-bin-3.genome.CDS.2038 or FSW8-bin-3.genome.CDS.2692))

21. rxn05126 (rxn05126_c0), EC 1.2.1.-
   H2O + NAD + gamma-glutamyl-gamma-butyraldehyde => NADH + 2 H+ + gamma-Glutamyl-GABA  (cytosol_0)
   Genes: FSW8-bin-3.genome.CDS.2692 or FSW8-bin-3.genome.CDS.2038

22. L-Glutamate 5-semialdehyde:NAD+ oxidoreductase (rxn00183_c0), EC 1.2.1.88, 1.5.1.12
   H2O + NAD + L-Glutamate5-semialdehyde => NADH + L-Glutamate + 2 H+  (cytosol_0)
   Genes: FSW8-bin-3.genome.CDS.2104 or FSW8-bin-3.genome.CDS.1922

23. proline racemase (rxn00933_c0), EC 5.1.1.4
   L-Proline <=> D-Proline  (cytosol_0)
   Genes: FSW8-bin-3.genome.CDS.3130

24. D-Proline:oxygen oxidoreductase (deaminating) (rxn02071_c0), EC 1.4.3.3
   O2 + D-Proline => H2O2 + H+ + 1-Pyrroline-2-carboxylate  (cytosol_0)
   Genes: FSW8-bin-3.genome.CDS.3126 or FSW8-bin-3.genome.CDS.3125

Genes: FSW8-bin-3.genome.CDS.3130, FSW8-bin-3.genome.CDS.2528, FSW8-bin-3.genome.CDS.2706, FSW8-bin-3.genome.CDS.3129, FSW8-bin-3.genome.CDS.2038, FSW8-bin-3.genome.CDS.2692, FSW8-bin-3.genome.CDS.2104, FSW8-bin-3.genome.CDS.1922, FSW8-bin-3.genome.CDS.3126, FSW8-bin-3.genome.CDS.3125, FSW8-bin-3.genome.CDS.2918, FSW8-bin-3.genome.CDS.1875, FSW8-bin-3.genome.CDS.2919, FSW8-bin-3.genome.CDS.2224, FSW8-bin-3.genome.CDS.2719, FSW8-bin-3.genome.CDS.2720, FSW8-bin-3.genome.CDS.2627, FSW8-bin-3.genome.CDS.2567, FSW8-bin-3.genome.CDS.1671, FSW8-bin-3.genome.CDS.2920, FSW8-bin-3.genome.CDS.1972, FSW8-bin-3.genome.CDS.397